Cardiolipin Biosynthesis CL(13:0/i-16:0/i-19:0/i-22:0) (SMP0272610)

Organism: Mus musculus
Category: Metabolite Pathway / Metabolic

Summary:
Cardiolipin (CL) is an important component of the inner mitochondrial membrane where it constitutes about 20% of the total lipid composition. It is essential for the optimal function of numerous enzymes that are involved in mitochondrial energy metabolism (Wikipedia). Cardiolipin biosynthesis occurs mainly in the mitochondria, but there also exists an alternative synthesis route for CDP-diacylglycerol that takes place in the endoplasmic reticulum. This second route may supplement this pathway. All membrane-localized enzymes are coloured dark green in the image. First, dihydroxyacetone phosphate (or glycerone phosphate) from glycolysis is used by the cytosolic enzyme glycerol-3-phosphate dehydrogenase [NAD(+)] to synthesize sn-glycerol 3-phosphate. Second, the mitochondrial outer membrane enzyme glycerol-3-phosphate acyltransferase esterifies an acyl-group to the sn-1 position of sn-glycerol 3-phosphate to form 1-acyl-sn-glycerol 3-phosphate (lysophosphatidic acid or LPA). Third, the enzyme 1-acyl-sn-glycerol-3-phosphate acyltransferase converts LPA into phosphatidic acid (PA or 1,2-diacyl-sn-glycerol 3-phosphate) by esterifying an acyl-group to the sn-2 position of the glycerol backbone. PA is then transferred to the inner mitochondrial membrane to continue cardiolipin synthesis. Fourth, magnesium-dependent phosphatidate cytidylyltransferase catalyzes the conversion of PA into CDP-diacylglycerol. Fifth, CDP-diacylglycerol--glycerol-3-phosphate 3-phosphatidyltransferase synthesizes phosphatidylglycerophosphate (PGP). Sixth, phosphatidylglycerophosphatase and protein-tyrosine phosphatase dephosphorylates PGP to form phosphatidylglycerol (PG). Last, cardiolipin synthase catalyzes the synthesis of cardiolipin by transferring a phosphatidyl group from a second CDP-diacylglycerol to PG. It requires a divalent metal cation cofactor.

References:
PMID 3027100, PMID 3755721, PMID 3015943, PMID 1721057, PMID 16682971, PMID 16141072